One subsystem of Core_model_1_0_0_alpha (Subasree514/Flux_Simulations), a genome-scale metabolic model of an organism or community that the file does not name: 7 reactions.

1. BRANCHED-CHAINAMINOTRANSFERLEU-RXN:Branched-chain amino acid aminotransferase, EC 2.6.1.42
   2-KETOGLUTARATE + L-Leucine <-> L-Glutamate + 2K-4CH3-PENTANOATE  (mitochondrion)

2. 2KETO-4METHYL-PENTANOATE-DEHYDROG-RXN:NIL
   2K-4CH3-PENTANOATE + NAD + CO-A -> ISOVALERYL-COA + CARBON-DIOXIDE + NADH  (mitochondrion)

3. RXN0-2301:NIL, EC 1.3.99.10
   UBIQUINONE [mitochondrion innermembrane interacting with cristal space] + ISOVALERYL-COA [mitochondrion] -> 3-METHYL-CROTONYL-COA [mitochondrion] + UBIQUINOL [mitochondrion innermembrane interacting with cristal space]

4. METHYLCROTONYL-COA-CARBOXYLASE-RXN:Methylcrotonyl-CoA carboxylase, EC 6.4.1.4
   ATP + 3-METHYL-CROTONYL-COA + H2CO3 -> ADP + H+ + Pi + TRANS-3-METHYL-GLUTACONYL-COA  (mitochondrion)

5. METHYLGLUTACONYL-COA-HYDRATASE-RXN:Methylglutaconyl-CoA hydratase, EC 4.2.1.18
   H2O + TRANS-3-METHYL-GLUTACONYL-COA -> 3-HYDROXY-3-METHYL-GLUTARYL-COA  (mitochondrion)

6. HYDROXYMETHYLGLUTARYL-COA-LYASE-RXN:Hydroxymethylglutaryl-CoA lyase, EC 4.1.3.4
   3-HYDROXY-3-METHYL-GLUTARYL-COA -> 3-KETOBUTYRATE + ACETYL-COA  (mitochondrion)

7. BRANCHED-CHAINAMINOTRANSFERLEU-RXN:Branched-chain amino acid aminotransferase, EC 2.6.1.42
   L-Leucine + 2-KETOGLUTARATE <-> L-Glutamate + 2K-4CH3-PENTANOATE  (plastid)

Subsystem: L-leucine degradation I